Phospholipid Biosynthesis CL(10:0/19:1(9Z)/10:0/19:1(9Z)) (SMP0560441)

Organism: Campylobacter rectus RM3267
Category: Metabolite Pathway / Metabolic
Propagated by homology from SMP0001778

Description:
Phospholipids are membrane components in E. coli. The major phospholipids of E. coli are phosphatidylethanolamine, phosphatidylglycerol, and cardiolipin. All phospholipids contain sn-glycerol-3-phosphate esterified with fatty acids at the sn-1 and sn-2 positions. The reaction starts from a glycerone phosphate (dihydroxyacetone phosphate) produced in glycolysis. The glycerone phosphate is transformed into an sn-glycerol 3-phosphate (glycerol 3 phosphate) by NADPH-driven glycerol-3-phosphate dehydrogenase. sn-Glycerol 3-phosphate is transformed to a 1-acyl-sn-glycerol 3-phosphate (lysophosphatidic acid). This can be achieved by an sn-glycerol-3-phosphate acyltransferase that interacts either with a long-chain acyl-CoA or with an acyl-[acp]. The 1-acyl-sn-glycerol 3-phosphate is transformed into a 1,2-diacyl-sn-glycerol 3-phosphate (phosphatidic acid) through a 1-acylglycerol-3-phosphate O-acyltransferase. This compound is then converted into a CPD-diacylglycerol through a CTP phosphatidate cytididyltransferase. CPD-diacylglycerol can be transformed either into an L-1-phosphatidylserine or an L-1-phosphatidylglycerol-phosphate through a phosphatidylserine synthase or a phosphatidylglycerophosphate synthase, respectively. The L-1-phosphatidylserine transforms into L-1-phosphatidylethanolamine through a phosphatidylserine decarboxylase. On the other hand, L-1-phosphatidylglycerol-phosphate gets transformed into an L-1-phosphatidyl-glycerol through a phosphatidylglycerophosphatase. These 2 products combine to produce a cardiolipin and an ethanolamine. The L-1 phosphatidyl-glycerol can also interact with cardiolipin synthase resulting in a glycerol and a cardiolipin.